Lactobacillus plantarum strain Lp998 (Tjmoutinho/Lactobacillus): beta-Alanine metabolism
Organism: Lactiplantibacillus plantarum
4 reactions and 4 genes.
The model file names no subsystems; reactions are grouped by the subsystem or pathway that their identifiers have in BiGG, VMH, KEGG or MetaCyc, so a group may be only a fragment of its pathway.

1. N-Acetyl-beta-alanine amidohydrolase (rxn00658_c), EC 3.5.1.21
   H2O + N-Acetyl-beta-alanine ⇌ Acetate + beta-Alanine  (cytosol)
   Genes: 1590_._484_._peg_._777

2. 3-aminopropanal:NAD+ oxidoreductase (rxn00653_c), EC 1.2.1.-, 1.2.1.19, 1.2.1.3
   NADH + 2 H+ + beta-Alanine ⇌ H2O + NAD + 3-Aminopropanal  (cytosol)
   Genes: 1590_._484_._peg_._947

3. beta-alanyl-CoA ammonia-lyase (acryloyl-CoA-forming) (rxn02182_c), EC 4.3.1.6
   beta-Alanyl-CoA ⇌ NH3 + Acrylyl-CoA  (cytosol)
   Genes: 1590_._484_._peg_._272

4. L-aspartate 1-carboxy-lyase (beta-alanine-forming) (rxn00346_c), EC 4.1.1.11, 4.1.1.15
   L-Aspartate + H+ → CO2 + beta-Alanine  (cytosol)
   Genes: 1590_._484_._peg_._636

Genes: 1590_._484_._peg_._777, 1590_._484_._peg_._272, 1590_._484_._peg_._636, 1590_._484_._peg_._947